# Folate biosynthesis - Sorangium cellulosum So ce56
KEGG pathway scl00790
Organism: Sorangium cellulosum So ce56 (Prokaryotes > Bacteria > Myxococcota > Sorangium)
Projected from a reference pathway through KEGG orthologs, so not all of it need apply to this organism.
Class: Metabolism > Metabolism of cofactors and vitamins

[Tetrahydrofolate biosynthesis, GTP => THF (module M00126, partly present)]
1) GTP => Formamidopyrimidine nucleoside triphosphate. GTP + H2O <=> Formamidopyrimidine nucleoside triphosphate (R00428, EC 3.5.4.16). Catalysed by GTP cyclohydrolase IA: folE (sce9301).
2) Formamidopyrimidine nucleoside triphosphate => 2,5-Diaminopyrimidine nucleoside triphosphate. Formamidopyrimidine nucleoside triphosphate + H2O <=> 2,5-Diaminopyrimidine nucleoside triphosphate + Formate (R05046, EC 3.5.4.16). Catalysed by GTP cyclohydrolase IA: folE.
3) 2,5-Diaminopyrimidine nucleoside triphosphate <=> 2,5-Diamino-6-(5'-triphosphoryl-3',4'-trihydroxy-2'-oxopentyl)-amino-4-oxopyrimidine (R05048, EC 3.5.4.16). Catalysed by GTP cyclohydrolase IA: folE.
4) 2,5-Diamino-6-(5'-triphosphoryl-3',4'-trihydroxy-2'-oxopentyl)-amino-4-oxopyrimidine => 7,8-Dihydroneopterin 3'-triphosphate. 7,8-Dihydroneopterin 3'-triphosphate + H2O <=> 2,5-Diamino-6-(5'-triphosphoryl-3',4'-trihydroxy-2'-oxopentyl)-amino-4-oxopyrimidine (R04639, EC 3.5.4.16). Catalysed by GTP cyclohydrolase IA: folE.
5) 7,8-Dihydroneopterin 3'-triphosphate => Dihydroneopterin phosphate. Reaction R04638. No gene is listed for this step.
6) Dihydroneopterin phosphate => 7,8-Dihydroneopterin. Reaction R04621. No gene is listed for this step.
* Alternative to steps 5-6: 7,8-Dihydroneopterin 3'-triphosphate => 7,8-Dihydroneopterin. 7,8-Dihydroneopterin 3'-triphosphate + 3 H2O <=> 7,8-Dihydroneopterin + 3 Orthophosphate (R04620, EC 3.1.3.1). Catalysed by alkaline phosphatase D: sce0799, phoD (sce1179), unnamed protein product (sce5883).
7) 7,8-Dihydroneopterin => 6-(Hydroxymethyl)-7,8-dihydropterin. 7,8-Dihydroneopterin <=> Glycolaldehyde + 6-(Hydroxymethyl)-7,8-dihydropterin (R03504, EC 4.1.2.25). Catalysed by 7,8-dihydroneopterin aldolase/epimerase/oxygenase: folB (sce7183).
8) 6-(Hydroxymethyl)-7,8-dihydropterin => 6-Hydroxymethyl-7,8-dihydropterin diphosphate. ATP + 6-(Hydroxymethyl)-7,8-dihydropterin <=> AMP + 6-Hydroxymethyl-7,8-dihydropterin diphosphate (R03503, EC 2.7.6.3). Catalysed by 2-amino-4-hydroxy-6-hydroxymethyldihydropteridine diphosphokinase: sce7570.
9) From the product of step 7: 6-(Hydroxymethyl)-7,8-dihydropterin => Dihydropteroate. 6-(Hydroxymethyl)-7,8-dihydropterin + 4-Aminobenzoate <=> Dihydropteroate + H2O (R03066, EC 2.5.1.15). Catalysed by dihydropteroate synthase: folP (sce7624).
10) From the product of step 8: 6-Hydroxymethyl-7,8-dihydropterin diphosphate => Dihydropteroate. 6-Hydroxymethyl-7,8-dihydropterin diphosphate + 4-Aminobenzoate <=> Diphosphate + Dihydropteroate (R03067, EC 2.5.1.15). Catalysed by dihydropteroate synthase: folP.
11) Dihydropteroate => Dihydrofolate. ATP + Dihydropteroate + L-Glutamate <=> ADP + Orthophosphate + Dihydrofolate (R02237, EC 6.3.2.12, 6.3.2.17). Catalysed by dihydrofolate synthase / folylpolyglutamate synthase: folC (sce5787).
12) Dihydrofolate <=> Tetrahydrofolate. Reaction R00936 or R00939. No gene is listed for this step.

[PreQ1 biosynthesis, GTP => 7-Aminomethyl-7-deazaguanine (module M00988, partly present)]
1) GTP => Formamidopyrimidine nucleoside triphosphate. Reaction R00428 (folE), as in step 1 of module M00126.
2) Formamidopyrimidine nucleoside triphosphate => 2,5-Diaminopyrimidine nucleoside triphosphate. Reaction R05046 (folE), as in step 2 of module M00126.
3) 2,5-Diaminopyrimidine nucleoside triphosphate => 2,5-Diamino-6-(5'-triphosphoryl-3',4'-trihydroxy-2'-oxopentyl)-amino-4-oxopyrimidine. Reaction R05048 (folE), as in step 3 of module M00126.
4) 2,5-Diamino-6-(5'-triphosphoryl-3',4'-trihydroxy-2'-oxopentyl)-amino-4-oxopyrimidine => 7,8-Dihydroneopterin 3'-triphosphate. Reaction R04639 (folE), as in step 4 of module M00126.
5) 7,8-Dihydroneopterin 3'-triphosphate => 6-Carboxy-5,6,7,8-tetrahydropterin. 7,8-Dihydroneopterin 3'-triphosphate + H2O <=> 6-Carboxy-5,6,7,8-tetrahydropterin + Acetaldehyde + Triphosphate (R09959, EC 4.1.2.50). Catalysed by 6-pyruvoyltetrahydropterin/6-carboxytetrahydropterin synthase: ygcM1 (sce5728), ygcM3 (sce8620).
6) 6-Carboxy-5,6,7,8-tetrahydropterin => 7-Carboxy-7-carbaguanine. 6-Carboxy-5,6,7,8-tetrahydropterin <=> 7-Carboxy-7-carbaguanine + Ammonia (R10002, EC 4.3.99.3). Catalysed by 7-carboxy-7-deazaguanine synthase: sce2577.
7) 7-Carboxy-7-carbaguanine => 7-Cyano-7-carbaguanine. Reaction R09978. No gene is listed for this step.
8) 7-Cyano-7-carbaguanine => 7-Aminomethyl-7-carbaguanine. Reaction R07605. No gene is listed for this step.

[Further reactions]
* GTP => 2,5-Diamino-6-(5-phospho-D-ribosylamino)pyrimidin-4(3H)-one. GTP + 4 H2O <=> Formate + 2,5-Diamino-6-(5-phospho-D-ribosylamino)pyrimidin-4(3H)-one + 2 Orthophosphate (R00425, EC 3.5.4.25). Catalysed by GTP cyclohydrolase II: ribA2 (sce4848), ribA3 (sce5281); 3,4-dihydroxy 2-butanone 4-phosphate synthase / GTP cyclohydrolase II: ribA1 (sce2288), ribA4 (sce7267).
* 7,8-Dihydroneopterin 3'-triphosphate => 6-Pyruvoyltetrahydropterin. 7,8-Dihydroneopterin 3'-triphosphate <=> 6-Pyruvoyltetrahydropterin + Triphosphate (R04286, EC 4.2.3.12). Catalysed by 6-pyruvoyltetrahydropterin/6-carboxytetrahydropterin synthase: ygcM1, ygcM3.
* GTP => (8S)-3',8-Cyclo-7,8-dihydroguanosine 5'-triphosphate. GTP + S-Adenosyl-L-methionine + Reduced acceptor <=> (8S)-3',8-Cyclo-7,8-dihydroguanosine 5'-triphosphate + 5'-Deoxyadenosine + L-Methionine + Acceptor (R09394, EC 4.1.99.22). Catalysed by GTP 3',8-cyclase: moaA3 (sce2939).
* (8S)-3',8-Cyclo-7,8-dihydroguanosine 5'-triphosphate => Precursor Z. (8S)-3',8-Cyclo-7,8-dihydroguanosine 5'-triphosphate + H2O <=> Precursor Z + Diphosphate (R11372, EC 4.6.1.17). Catalysed by cyclic pyranopterin monophosphate synthase: moaC (sce2940).
* 7,8-Dihydroneopterin => 7,8-Dihydroxanthopterin. 7,8-Dihydroneopterin + Oxygen <=> 7,8-Dihydroxanthopterin + Formate + Glycolaldehyde (R11037, EC 1.13.11.81). Catalysed by 7,8-dihydroneopterin aldolase/epimerase/oxygenase: folB.
* 7,8-Dihydroneopterin <=> 7,8-Dihydromonapterin (R11073, EC 5.1.99.8). Catalysed by 7,8-dihydroneopterin aldolase/epimerase/oxygenase: folB.
* Tetrahydrofolate <=> THF-L-glutamate. ATP + Tetrahydrofolate + L-Glutamate <=> ADP + Orthophosphate + THF-L-glutamate (R00942, EC 6.3.2.17). Catalysed by dihydrofolate synthase / folylpolyglutamate synthase: folC.
* Tetrahydrobiopterin => 4a-Hydroxytetrahydrobiopterin. L-Phenylalanine + Tetrahydrobiopterin + Oxygen <=> L-Tyrosine + 4a-Hydroxytetrahydrobiopterin (R07211, EC 1.14.16.1). Catalysed by phenylalanine-4-hydroxylase: phhA (sce5266).
* 4a-Hydroxytetrahydrobiopterin => Dihydrobiopterin. 4a-Hydroxytetrahydrobiopterin <=> Dihydrobiopterin + H2O (R04734, EC 4.2.1.96). Catalysed by 4a-hydroxytetrahydrobiopterin dehydratase: sce1698.
* 7,8-Dihydrobiopterin => Tetrahydrobiopterin. Tetrahydrobiopterin + NADP+ <=> 7,8-Dihydrobiopterin + NADPH + H+ (R11765, EC 1.5.1.33). Catalysed by pteridine reductase: sce8666.
* Chorismate => 4-Amino-4-deoxychorismate. Chorismate + L-Glutamine <=> 4-Amino-4-deoxychorismate + L-Glutamate (R01716, EC 2.6.1.85). Catalysed by para-aminobenzoate synthetase: pabB (sce5043).
* Biopterin => Tetrahydrobiopterin. Tetrahydrobiopterin + 2 NADP+ <=> Biopterin + 2 NADPH + 2 H+ (R01812, EC 1.5.1.33). Catalysed by pteridine reductase: sce8666.
* Biopterin => 7,8-Dihydrobiopterin. 7,8-Dihydrobiopterin + NADP+ <=> Biopterin + NADPH + H+ (R12644, EC 1.5.1.33). Catalysed by pteridine reductase: sce8666.
* THF-polyglutamate <=> THF-polyglutamate. ATP + THF-polyglutamate(n) + L-Glutamate <=> ADP + Orthophosphate + THF-polyglutamate(n+1) (R04241, EC 6.3.2.17). Catalysed by dihydrofolate synthase / folylpolyglutamate synthase: folC.

[Other genes on the map]
* [EC:3.1.3.1]

[Modules complete in this genome]
* Molybdenum cofactor biosynthesis, GTP => molybdenum cofactor (M00880)
